De Novo Triacylglycerol Biosynthesis TG(14:1(9Z)/16:1(9Z)/18:2(9Z,12Z)) (SMP0020807, PW021682)

Organism: Homo sapiens
Category: Metabolite Pathway / Metabolic

Summary:
A triglyceride (TG, triacylglycerol, TAG, or triacylglyceride) is an ester derived from glycerol and three fatty acids. Triglycerides are the main constituents of body fat in humans and other animals, as well as vegetable fat. They are also present in the blood to enable the bidirectional transference of adipose fat and blood glucose from the liver, and are a major component of human skin oils. (Wikipedia) De novo biosynthesis of triglycerides is also known as the phosphatidic acid pathway, and it is mainly associated with the liver and adipose tissue. All membrane-localized enzymes are coloured dark green in the image. First, dihydroxyacetone phosphate (or glycerone phosphate) from glycolysis is used by the cytosolic enzyme glycerol-3-phosphate dehydrogenase [NAD(+)] to synthesize sn-glycerol 3-phosphate. Second, the mitochondrial outer membrane enzyme glycerol-3-phosphate acyltransferase esterifies an acyl-group to the sn-1 position of sn-glycerol 3-phosphate to form 1-acyl-sn-glycerol 3-phosphate (lysophosphatidic acid or LPA). The next three steps are localized to the endoplasmic reticulum membrane. The enzyme 1-acyl-sn-glycerol-3-phosphate acyltransferase converts LPA into phosphatidic acid (1,2-diacyl-sn-glycerol 3-phosphate) by esterifying an acyl-group to the sn-2 position of the glycerol backbone. Next, magnesium-dependent phosphatidate phosphatase catalyzes the conversion of phosphatidic acid into diacylglycerol. Last, the enzyme diacylglycerol O-acyltransferase synthesizes triacylglycerol from diacylglycerol and a fatty acyl-CoA.

Proteins:
Glycerol-3-phosphate acyltransferase 1, mitochondrial (GPAM, Q9HCL2); Glycerol-3-phosphate dehydrogenase [NAD(+)], cytoplasmic (GPD1, P21695); 1-acyl-sn-glycerol-3-phosphate acyltransferase alpha (AGPAT1, Q99943); Diacylglycerol O-acyltransferase 1 (DGAT1, O75907); Phosphatidate phosphatase LPIN1 (LPIN1, Q14693)

Metabolites:
Coenzyme A; DG(14:1(9Z)/16:1(9Z)/0:0); Dihydroxyacetone phosphate; Glycerol 3-phosphate; Hydrogen Ion; LPA(14:1(9Z)/0:0); Linoleoyl-CoA; Myristoleoyl-CoA; NAD; NADH; PA(14:1(9Z)/16:1(9Z)); Palmitoleyl-CoA; Phosphate; TG(14:1(9Z)/16:1(9Z)/18:2(9Z,12Z)); Water

Reactions and transport:
1. NADH + Dihydroxyacetone phosphate + Hydrogen Ion => NAD + Glycerol 3-phosphate; enzyme: Glycerol-3-phosphate dehydrogenase [NAD(+)], cytoplasmic (GPD1)
2. Myristoleoyl-CoA + Glycerol 3-phosphate => Coenzyme A + LPA(14:1(9Z)/0:0); enzyme: Glycerol-3-phosphate acyltransferase 1, mitochondrial (GPAM)
3. LPA(14:1(9Z)/0:0) + Palmitoleyl-CoA => Coenzyme A + PA(14:1(9Z)/16:1(9Z)); enzyme: 1-acyl-sn-glycerol-3-phosphate acyltransferase alpha (AGPAT1)
4. PA(14:1(9Z)/16:1(9Z)) + Water => Phosphate + DG(14:1(9Z)/16:1(9Z)/0:0); enzyme: Phosphatidate phosphatase LPIN1 (LPIN1)
5. Linoleoyl-CoA + DG(14:1(9Z)/16:1(9Z)/0:0) => Coenzyme A + TG(14:1(9Z)/16:1(9Z)/18:2(9Z,12Z)); enzyme: Diacylglycerol O-acyltransferase 1 (DGAT1)

Linked pathways:
Glycolysis via Dihydroxyacetone phosphate

References:
PMID 18238778, PMID 21873652, PMID 16214399, PMID 8944226, PMID 24549054, PMID 7772607, PMID 14702039, PMID 17974005